Carbon fixation pathways in prokaryotes in Shimwellia blattae (strain ATCC 29907 / DSM 4481 / JCM 1650 / NBRC 105725 / CDC 9005-74)
Subsystem of Path2Models BMID000000142209, a genome-scale metabolic model of Shimwellia blattae (strain ATCC 29907 / DSM 4481 / JCM 1650 / NBRC 105725 / CDC 9005-74). It holds 27 reactions and 67 genes.
The model assigns no subsystems; reactions are grouped by the KEGG pathway of their KEGG reaction, so a group may be only a fragment of its pathway. Arrows are two-way because the pipeline did not curate directions.

reaction | equation | compartment | EC | gene rule | PMID
MNXR4958_i: Succinate:CoA ligase (ADP-forming) | ADP + phosphate + succinyl-CoA(5-) <=> CoA + succinate(2-) + ATP | intracellular | 6.2.1.4, 6.2.1.5 | EBL_c26650 or EBL_c26660 | -
MNXR55430_i: Succinate:(acceptor) oxidoreductase | H(+) + succinate(2-) + FAD <=> H(+) + FADH2 + fumarate(2-) | intracellular | 1.3.5.1, 1.3.99.1 | EBL_c26690 or EBL_c26700 or EBL_c26710 or EBL_c26720 or EBL_c34160 or EBL_c35900 or EBL_c35910 or EBL_c35920 or EBL_c35930 | -
MNXR2338_i: (S)-malate hydro-lyase (fumarate-forming) | H2O + fumarate(2-) <=> (S)-malate | intracellular | 4.2.1.2 | EBL_c22430 or EBL_c22460 or EBL_c34180 | -
MNXR3464_i: (S)-malate:NAD+ oxidoreductase | H(+) + NADH(2-) + oxaloacetate <=> NAD(+) + (S)-malate | intracellular | 1.1.1.299, 1.1.1.37, 1.1.1.38 | EBL_c03550 | -
MNXR14596_i: succinyl-CoA:malate CoA-transferase | succinyl-CoA(5-) + (S)-malate <=> (S)-malyl-CoA + succinate(2-) | intracellular | 2.8.3.- | EBL_c26650 or EBL_c26660 | -
MNXR2899_i: (S)-3-Hydroxybutanoyl-CoA:NAD+ oxidoreductase | H(+) + NADH(2-) + acetoacetyl-CoA(4-) <=> (S)-3-hydroxybutanoyl-CoA(4-) + NAD(+) | intracellular | 1.1.1.157, 1.1.1.211, 1.1.1.35 | EBL_c12140 or EBL_c37460 or EBL_c16630 | -
MNXR1863_i: (S)-3-Hydroxybutanoyl-CoA hydro-lyase | H2O + crotonoyl-CoA(4-) <=> (S)-3-hydroxybutanoyl-CoA(4-) | intracellular | 4.2.1.-, 4.2.1.116, 4.2.1.17, 4.2.1.55 | EBL_c12140 or EBL_c16610 or EBL_c37460 | -
MNXR3644_i: 5-methyltetrahydrofolate:NAD+ oxidoreductase | H(+) + NADH(2-) + (6R)-5,10-methylenetetrahydrofolate <=> 5-methyltetrahydrofolate(2-) + NAD(+) | intracellular | 1.5.1.20 | EBL_c38520 | -
MNXR30609_i: isocitrate hydro-lyase (cis-aconitate-forming) | H2O + cis-aconitate(3-) <=> isocitrate(3-) | intracellular | 4.2.1.3 | EBL_c16240 or EBL_c32370 | -
MNXR31729_i: Isocitrate:NADP+ oxidoreductase (decarboxylating) | CO(2) + 2-oxoglutarate + NADPH <=> NADP(+) + isocitrate(3-) | intracellular | 1.1.1.42 | EBL_c23670 | -
MNXR8993_i: 3-hydroxypropionate:NADP+ oxidoreductase | H(+) + 3-oxopropanoate + NADPH <=> NADP(+) + 3-hydroxypropanoate | intracellular | 1.1.1.-, 1.1.1.298 | EBL_c21590 | -
MNXR3642_i: 5,10-methylenetetrahydrofolate:NADP+ oxidoreductase | (6R)-5,10-methylenetetrahydrofolate + NADP(+) <=> (6R)-5,10-methenyltetrahydrofolate + NADPH | intracellular | 1.5.1.5 | EBL_c28090 | -
MNXR3641_i: 5,10-Methenyltetrahydrofolate 5-hydrolase (decyclizing) | H2O + (6R)-5,10-methenyltetrahydrofolate <=> H(+) + 10-formyltetrahydrofolate(2-) | intracellular | 3.5.4.9, 6.3.4.3 | EBL_c28090 | -
MNXR2319_i: Formate:tetrahydrofolate ligase (ADP-forming) | ATP + formate + (6S)-5,6,7,8-tetrahydrofolate <=> 10-formyltetrahydrofolate(2-) + ADP + phosphate | intracellular | 3.5.4.9, 6.3.4.3 | EBL_c10600 or EBL_c23100 or EBL_c37040 | -
MNXR6148_i: formate:NADP+ oxidoreductase | formate + NADP(+) <=> CO(2) + NADPH | intracellular | 1.2.1.2, 1.2.1.43 | EBL_c00660 or EBL_c00670 or EBL_c00680 or EBL_c00690 or EBL_c27510 or EBL_c27520 or EBL_c27530 or EBL_c29640 or EBL_c36300 or EBL_c36310 | -
MNXR4381_i: phosphate:oxaloacetate carboxy-lyase (adding phosphate;phosphoenolpyruvate-forming) | H(+) + oxaloacetate + phosphate <=> CO(2) + H2O + phosphoenolpyruvate | intracellular | 4.1.1.31 | EBL_c38500 or EBL_c02270 | -
MNXR56605_i: pyruvate:ferredoxin 2-oxidoreductase (CoA-acetylating) | H(+) + CO(2) + reduced ferredoxin + acetyl-CoA(4-) <=> CoA + oxidized ferredoxin + pyruvate | intracellular | 1.2.7.-, 1.2.7.1 | EBL_c07460 or EBL_c16330 or EBL_c25140 or EBL_c32390 or EBL_c32400 or EBL_c32410 or EBL_c19740 | -
MNXR3972_i: 2-oxoglutarate:ferredoxin oxidoreductase (decarboxylating) | 2 H(+) + CO(2) + 2 reduced ferredoxin + succinyl-CoA(5-) <=> CoA + 2 oxidized ferredoxin + 2-oxoglutarate | intracellular | 1.2.7.3 | EBL_c26670 or EBL_c26680 or EBL_c32390 | -
MNXR4414_i: ATP:pyruvate,water phosphotransferase | H2O + pyruvate + ATP <=> 2 H(+) + AMP + phosphoenolpyruvate + phosphate | intracellular | 2.7.9.2 | EBL_c16030 or EBL_c16820 or EBL_c23150 | -
MNXR443_i: citrate hydro-lyase (cis-aconitate-forming) | H2O + cis-aconitate(3-) <=> citrate | intracellular | 4.2.1.3, 4.2.1.4 | EBL_c16240 or EBL_c32370 | -
MNXR389_i: acetyl-CoA:oxaloacetate C-acetyltransferase [(pro-S)-carboxymethyl-forming, ADP-phosphorylating] | CoA + citrate + ATP <=> acetyl-CoA(4-) + oxaloacetate + ADP + phosphate | intracellular | 2.3.3.8, 4.1.3.6 | EBL_c26730 or EBL_c06520 or EBL_c06530 or EBL_c06540 | -
MNXR453_i: Acetate:CoA ligase (AMP-forming) | diphosphate(3-) + AMP + acetyl-CoA(4-) <=> CoA + acetate + ATP | intracellular | 6.2.1.1 | EBL_c36340 | -
MNXR390_i: ATP:acetate phosphotransferase | acetyl phosphate(2-) + ADP <=> acetate + ATP | intracellular | 2.7.2.1, 2.7.2.15 | EBL_c12580 | -
MNXR341_i: Acetyl-CoA:acetyl-CoA C-acetyltransferase | CoA + acetoacetyl-CoA(4-) <=> 2 acetyl-CoA(4-) | intracellular | 2.3.1.16, 2.3.1.9 | EBL_c07850 or EBL_c31010 | -
MNXR4502_i: acetyl-CoA:phosphate acetyltransferase | CoA + acetyl phosphate(2-) <=> acetyl-CoA(4-) + phosphate | intracellular | 2.3.1.8 | EBL_c07430 or EBL_c12570 | -
MNXR358_i: Acetyl-CoA:carbon-dioxide ligase (ADP-forming) | H(+) + malonyl-CoA(5-) + ADP + phosphate <=> acetyl-CoA(4-) + ATP + bicarbonate | intracellular | 6.4.1.2 | EBL_c03370 or EBL_c03380 or EBL_c12310 or EBL_c31800 or EBL_c28340 | -
MNXR4458_i: 3-Hydroxypropionyl-CoA hydro-lyase | H2O + acryloyl-CoA(4-) <=> 3-hydroxypropanoyl-CoA(4-) | intracellular | 4.2.1.116, 4.2.1.17 | EBL_c12140 or EBL_c16610 or EBL_c37460 | -